Path2Models BMID000000141497: Fatty acid biosynthesis
Organism: Acidithiobacillus ferrooxidans (strain ATCC 23270 / DSM 14882 / NCIB 8455)
44 reactions and 12 genes.
The model assigns no subsystems; reactions are grouped by the KEGG pathway of their KEGG reaction, so a group may be only a fragment of its pathway. Arrows are two-way because the pipeline did not curate directions.

reaction | equation | compartment | EC | gene rule | PMID
R07765 | H(+) + NADH(2-) + (2E)-Octadecenoyl-[acp] <=> Octadecanoyl-[acyl-carrier protein] + NAD(+) | intracellular | 1.3.1.93 | AFE_RS01980 [AFE_0420] | -
Hexadecanoyl-[acyl-carrier protein]:malonyl-CoA C-acyltransferase(decarboxylating, oxoacyl- and enoyl-reducing) | H(+) + NADH(2-) + trans-Hexadec-2-enoyl-[acp] <=> NAD(+) + palmitoyl-[acyl-carrier protein] | intracellular | 1.3.1.9, 2.3.1.86 | AFE_RS01980 [AFE_0420] | -
R07762 | CO(2) + 3-Oxostearoyl-[acp] + holo-[acyl-carrier protein] <=> carboxyacetyl-[acyl-carrier protein] + palmitoyl-[acyl-carrier protein] | intracellular | 2.3.1.179, 2.3.1.199, 2.3.1.41 | fabF [AFE_1910] or AFE_RS03760 [AFE_0796] | -
Hexadecanoyl-[acyl-carrier protein:malonyl-CoA C-acyltransferase(decarboxylating, oxoacyl- and enoyl-reducing and thioester-hydrolysing) | H(+) + trans-Hexadec-2-enoyl-[acp] + NADPH <=> NADP(+) + palmitoyl-[acyl-carrier protein] | intracellular | 1.3.1.10, 2.3.1.85 | AFE_RS01980 [AFE_0420] | -
R07763 | H(+) + 3-Oxostearoyl-[acp] + NADPH <=> 3-Hydroxyoctadecanoyl-[acp] + NADP(+) | intracellular | 1.1.1.100 | fabG [AFE_0793] or fabG [AFE_1908] | -
R07764 | H2O + (2E)-Octadecenoyl-[acp] <=> 3-Hydroxyoctadecanoyl-[acp] | intracellular | 4.2.1.134 | fabZ [AFE_1455] | -
(3R)-3-Hydroxypalmitoyl-[acyl-carrier-protein]:NADP+ oxidoreductase | H(+) + 3-oxopalmitoyl-[acyl-carrier protein] + NADPH <=> (3R)-3-Hydroxypalmitoyl-[acyl-carrier protein] + NADP(+) | intracellular | 1.1.1.100, 2.3.1.85, 2.3.1.86 | fabG [AFE_0793] or fabG [AFE_1908] | -
(3R)-3-Hydroxypalmitoyl-[acyl-carrier-protein] hydro-lyase | H2O + trans-Hexadec-2-enoyl-[acp] <=> (3R)-3-Hydroxypalmitoyl-[acyl-carrier protein] | intracellular | 2.3.1.85, 2.3.1.86, 4.2.1.59, 4.2.1.61 | fabZ [AFE_1455] | -
(3R)-3-Hydroxytetradecanoyl-[acyl-carrier-protein]:NADP+ oxidoreductase | H(+) + 3-Oxotetradecanoyl-[acp] + NADPH <=> (3R)-3-Hydroxytetradecanoyl-[acyl-carrier protein] + NADP(+) | intracellular | 1.1.1.100, 2.3.1.85, 2.3.1.86 | fabG [AFE_0793] or fabG [AFE_1908] | -
(3R)-3-Hydroxypalmitoyl-[acyl-carrier-protein] hydro-lyase | H2O + trans-Tetradec-2-enoyl-[acp] <=> (3R)-3-Hydroxytetradecanoyl-[acyl-carrier protein] | intracellular | 2.3.1.85, 2.3.1.86, 4.2.1.59, 4.2.1.61 | fabZ [AFE_1455] | -
(3R)-3-Hydroxydodecanoyl-[acyl-carrier-protein]:NADP+ oxidoreductase | H(+) + 3-Oxododecanoyl-[acp] + NADPH <=> (R)-3-Hydroxydodecanoyl-[acp] + NADP(+) | intracellular | 1.1.1.100, 2.3.1.85, 2.3.1.86 | fabG [AFE_0793] or fabG [AFE_1908] | -
(3R)-3-Hydroxybutanoyl-[acyl-carrier-protein] hydro-lyase | H2O + trans-Dodec-2-enoyl-[acp] <=> (R)-3-Hydroxydodecanoyl-[acp] | intracellular | 2.3.1.85, 2.3.1.86, 4.2.1.58, 4.2.1.59, 4.2.1.60, 4.2.1.61 | fabZ [AFE_1455] | -
(3R)-3-Hydroxydecanoyl-[acyl-carrier-protein]:NADP+ oxidoreductase | H(+) + 3-Oxodecanoyl-[acp] + NADPH <=> (3R)-3-Hydroxydecanoyl-[acyl-carrier protein] + NADP(+) | intracellular | 1.1.1.100, 2.3.1.85, 2.3.1.86 | fabG [AFE_0793] or fabG [AFE_1908] | -
(3R)-3-Hydroxybutanoyl-[acyl-carrier-protein] hydro-lyase | H2O + trans-Dec-2-enoyl-[acp] <=> (3R)-3-Hydroxydecanoyl-[acyl-carrier protein] | intracellular | 2.3.1.85, 2.3.1.86, 4.2.1.58, 4.2.1.59, 4.2.1.60, 4.2.1.61 | fabZ [AFE_1455] | -
(3R)-3-Hydroxyoctanoyl-[acyl-carrier-protein]:NADP+ oxidoreductase | H(+) + 3-Oxooctanoyl-[acp] + NADPH <=> (3R)-3-Hydroxyoctanoyl-[acyl-carrier protein] + NADP(+) | intracellular | 1.1.1.100, 2.3.1.85, 2.3.1.86 | fabG [AFE_0793] or fabG [AFE_1908] | -
(3R)-3-Hydroxybutanoyl-[acyl-carrier-protein] hydro-lyase | H2O + trans-Oct-2-enoyl-[acp] <=> (3R)-3-Hydroxyoctanoyl-[acyl-carrier protein] | intracellular | 2.3.1.85, 2.3.1.86, 4.2.1.58, 4.2.1.59, 4.2.1.61 | fabZ [AFE_1455] | -
(3R)-3-Hydroxyhexanoyl-[acyl-carrier-protein]:NADP+ oxidoreductase | H(+) + 3-Oxohexanoyl-[acp] + NADPH <=> (R)-3-Hydroxyhexanoyl-[acp] + NADP(+) | intracellular | 1.1.1.100, 2.3.1.85, 2.3.1.86 | fabG [AFE_0793] or fabG [AFE_1908] | -
(3R)-3-Hydroxybutanoyl-[acyl-carrier-protein] hydro-lyase | H2O + trans-Hex-2-enoyl-[acp] <=> (R)-3-Hydroxyhexanoyl-[acp] | intracellular | 2.3.1.85, 2.3.1.86, 4.2.1.58, 4.2.1.59 | fabZ [AFE_1455] | -
(3R)-3-Hydroxybutanoyl-[acyl-carrier protein]:NADP+ oxidoreductase | H(+) + acetoacetyl-[acyl-carrier protein] + NADPH <=> NADP(+) + (3R)-3-Hydroxybutanoyl-[acyl-carrier protein] | intracellular | 1.1.1.100, 2.3.1.85, 2.3.1.86 | fabG [AFE_0793] or fabG [AFE_1908] | -
(3R)-3-Hydroxybutanoyl-[acyl-carrier-protein] hydro-lyase | H2O + But-2-enoyl-[acyl-carrier protein] <=> (3R)-3-Hydroxybutanoyl-[acyl-carrier protein] | intracellular | 4.2.1.58, 4.2.1.59 | fabZ [AFE_1455] | -
Tetradecanoyl-[acyl-carrier protein]:malonyl-CoA C-acyltransferase(decarboxylating, oxoacyl- and enoyl-reducing and thioester-hydrolysing) | H(+) + trans-Tetradec-2-enoyl-[acp] + NADPH <=> NADP(+) + myristoyl-[acyl-carrier protein] | intracellular | 1.3.1.10, 2.3.1.85 | AFE_RS01980 [AFE_0420] | -
Tetradecanoyl-[acyl-carrier protein]:malonyl-[acyl-carrier-protein] C-acyltransferase (decarboxylating) | CO(2) + 3-oxopalmitoyl-[acyl-carrier protein] + holo-[acyl-carrier protein] <=> carboxyacetyl-[acyl-carrier protein] + myristoyl-[acyl-carrier protein] | intracellular | 2.3.1.179, 2.3.1.180, 2.3.1.41, 2.3.1.85, 2.3.1.86 | fabF [AFE_1910] or AFE_RS03760 [AFE_0796] | -
Acyl-[acyl-carrier-protein]:malonyl-[acyl-carrier-protein] C-acyltransferase (decarboxylating) | acetyl-[acyl-carrier protein] + carboxyacetyl-[acyl-carrier protein] <=> acetoacetyl-[acyl-carrier protein] + CO(2) + holo-[acyl-carrier protein] | intracellular | 2.3.1.179, 2.3.1.180, 2.3.1.41, 2.3.1.85, 2.3.1.86 | AFE_RS08820 [AFE_1906] or AFE_RS03760 [AFE_0796] or fabF [AFE_1910] | -
acetyl-CoA:[acyl-carrier-protein] S-acetyltransferase | CoA + acetyl-[acyl-carrier protein] <=> acetyl-CoA(4-) + holo-[acyl-carrier protein] | intracellular | 2.3.1.179, 2.3.1.180, 2.3.1.38, 2.3.1.41, 2.3.1.85, 2.3.1.86 | AFE_RS08820 [AFE_1906] | -
dodecanoyl-[acyl-carrier-protein]:malonyl-[acyl-carrier-protein] C-acyltransferase (decarboxylating) | CO(2) + 3-Oxotetradecanoyl-[acp] + holo-[acyl-carrier protein] <=> carboxyacetyl-[acyl-carrier protein] + a dodecanoyl-[acp] | intracellular | 2.3.1.179, 2.3.1.180, 2.3.1.41, 2.3.1.85, 2.3.1.86 | fabF [AFE_1910] or AFE_RS03760 [AFE_0796] | -
Dodecanoyl-[acyl-carrier protein]:malonyl-CoA C-acyltransferase(decarboxylating, oxoacyl- and enoyl-reducing) | H(+) + NADH(2-) + trans-Dodec-2-enoyl-[acp] <=> a dodecanoyl-[acp] + NAD(+) | intracellular | 1.3.1.9, 2.3.1.86 | AFE_RS01980 [AFE_0420] | -
Dodecanoyl-[acyl-carrier protein]: malonyl-CoA C-acyltransferase(decarboxylating, oxoacyl- and enoyl-reducing and thioester-hydrolysing) | H(+) + trans-Dodec-2-enoyl-[acp] + NADPH <=> NADP(+) + a dodecanoyl-[acp] | intracellular | 1.3.1.10, 2.3.1.85 | AFE_RS01980 [AFE_0420] | -
Dodecanoyl-[acyl-carrier-protein] hydrolase | H2O + a dodecanoyl-[acp] <=> H(+) + laurate + holo-[acyl-carrier protein] | intracellular | 3.1.2.14, 3.1.2.21 | - | -
Decanoyl-[acyl-carrier protein]:malonyl-[acyl-carrier-protein] C-acyltransferase (decarboxylating) | CO(2) + 3-Oxododecanoyl-[acp] + holo-[acyl-carrier protein] <=> decanoyl-[acyl-carrier protein] + carboxyacetyl-[acyl-carrier protein] | intracellular | 2.3.1.179, 2.3.1.180, 2.3.1.41, 2.3.1.85, 2.3.1.86 | fabF [AFE_1910] or AFE_RS03760 [AFE_0796] | -
Decanoyl-[acyl-carrier protein]:malonyl-CoA C-acyltransferase(decarboxylating, oxoacyl- and enoyl-reducing) | H(+) + NADH(2-) + trans-Dec-2-enoyl-[acp] <=> decanoyl-[acyl-carrier protein] + NAD(+) | intracellular | 1.3.1.9, 2.3.1.86 | AFE_RS01980 [AFE_0420] | -
Decanoyl-[acyl-carrier protein]:malonyl-CoA C-acyltransferase(decarboxylating, oxoacyl- and enoyl-reducing and thioester-hydrolysing) | H(+) + trans-Dec-2-enoyl-[acp] + NADPH <=> decanoyl-[acyl-carrier protein] + NADP(+) | intracellular | 1.3.1.10, 2.3.1.85 | AFE_RS01980 [AFE_0420] | -
Octanoyl-[acyl-carrier protein]:malonyl-CoA C-acyltransferase(decarboxylating, oxoacyl- and enoyl-reducing and thioester-hydrolysing) | H(+) + trans-Oct-2-enoyl-[acp] + NADPH <=> NADP(+) + octanoyl-[acyl-carrier protein] | intracellular | 1.3.1.10, 2.3.1.85 | AFE_RS01980 [AFE_0420] | -
Hexanoyl-[acyl-carrier protein]:oxoacyl- and enoyl-reducing and thioester-hydrolysing) | H(+) + trans-Hex-2-enoyl-[acp] + NADPH <=> Hexanoyl-[acp] + NADP(+) | intracellular | 1.3.1.10, 2.3.1.85 | AFE_RS01980 [AFE_0420] | -
hexanoyl-[acyl-carrier protein]:malonyl-[acyl-carrier-protein] C-acyltransferase (decarboxylating) | CO(2) + 3-Oxooctanoyl-[acp] + holo-[acyl-carrier protein] <=> carboxyacetyl-[acyl-carrier protein] + Hexanoyl-[acp] | intracellular | 2.3.1.179, 2.3.1.180, 2.3.1.41, 2.3.1.85, 2.3.1.86 | fabF [AFE_1910] or AFE_RS03760 [AFE_0796] | -
Hexanoyl-[acyl-carrier protein]:malonyl-CoA C-acyltransferase(decarboxylating, oxoacyl- and enoyl-reducing) | H(+) + NADH(2-) + trans-Hex-2-enoyl-[acp] <=> Hexanoyl-[acp] + NAD(+) | intracellular | 1.3.1.9, 2.3.1.86 | AFE_RS01980 [AFE_0420] | -
Tetradecanoyl-[acyl-carrier protein]:malonyl-CoA C-acyltransferase(decarboxylating, oxoacyl- and enoyl-reducing) | H(+) + NADH(2-) + trans-Tetradec-2-enoyl-[acp] <=> myristoyl-[acyl-carrier protein] + NAD(+) | intracellular | 1.3.1.9, 2.3.1.86 | AFE_RS01980 [AFE_0420] | -
Octanoyl-[acyl-carrier protein]:malonyl-CoA C-acyltransferase(decarboxylating, oxoacyl- and enoyl-reducing) | H(+) + NADH(2-) + trans-Oct-2-enoyl-[acp] <=> NAD(+) + octanoyl-[acyl-carrier protein] | intracellular | 1.3.1.9, 2.3.1.86 | AFE_RS01980 [AFE_0420] | -
Butyryl-[acyl-carrier protein]:malonyl-CoA C-acyltransferase(decarboxylating, oxoacyl- and enoyl-reducing) | H(+) + NADH(2-) + But-2-enoyl-[acyl-carrier protein] <=> Butyryl-[acp] + NAD(+) | intracellular | 1.3.1.9, 2.3.1.86 | AFE_RS01980 [AFE_0420] | -
butyryl-[acyl-carrier protein]:malonyl-[acyl-carrier-protein] C-acyltransferase (decarboxylating) | CO(2) + 3-Oxohexanoyl-[acp] + holo-[acyl-carrier protein] <=> carboxyacetyl-[acyl-carrier protein] + Butyryl-[acp] | intracellular | 2.3.1.179, 2.3.1.180, 2.3.1.41, 2.3.1.85, 2.3.1.86 | fabF [AFE_1910] or AFE_RS03760 [AFE_0796] | -
Butyryl-[acyl-carrier protein]:malonyl-CoA C-acyltransferase(decarboxylating, oxoacyl- and enoyl-reducing and thioester-hydrolysing) | H(+) + But-2-enoyl-[acyl-carrier protein] + NADPH <=> Butyryl-[acp] + NADP(+) | intracellular | 1.3.1.10 | AFE_RS01980 [AFE_0420] | -
Octanoyl-[acyl-carrier protein]:malonyl-[acyl-carrier-protein] C-acyltransferase (decarboxylating) | CO(2) + 3-Oxodecanoyl-[acp] + holo-[acyl-carrier protein] <=> carboxyacetyl-[acyl-carrier protein] + octanoyl-[acyl-carrier protein] | intracellular | 2.3.1.179, 2.3.1.180, 2.3.1.41, 2.3.1.85, 2.3.1.86 | fabF [AFE_1910] or AFE_RS03760 [AFE_0796] | -
Malonyl-CoA:[acyl-carrier-protein] S-malonyltransferase | CoA + carboxyacetyl-[acyl-carrier protein] <=> malonyl-CoA(5-) + holo-[acyl-carrier protein] | intracellular | 2.3.1.0, 2.3.1.39, 2.3.1.85, 2.3.1.86 | fabD [AFE_1907] | -
Acetyl-CoA:carbon-dioxide ligase (ADP-forming) | H(+) + malonyl-CoA(5-) + ADP + phosphate <=> acetyl-CoA(4-) + ATP + bicarbonate | intracellular | 6.4.1.2 | accC [AFE_0195] or accB [AFE_0196] or AFE_RS06830 [AFE_1462] or accD [AFE_2067] | -
Palmitate:CoA ligase (AMP-forming) | diphosphate(3-) + AMP + palmitoyl-CoA <=> palmitate + CoA + ATP | intracellular | 6.2.1.12, 6.2.1.3 | AFE_RS01025 [AFE_0220] | -

Genes: AFE_RS01980, fabZ, fabF, AFE_RS03760, fabG, AFE_RS08820, fabD, AFE_RS01025, accC, accB, AFE_RS06830, accD